Lactobacillus reuteri strain 107k (Tjmoutinho/Lactobacillus): alpha-Linolenic acid metabolism
Organism: Limosilactobacillus reuteri
3 reactions and 1 gene.
The model file names no subsystems; reactions are grouped by the subsystem or pathway that their identifiers have in BiGG, VMH, KEGG or MetaCyc, so a group may be only a fragment of its pathway.

reaction | equation | compartment | EC | gene rule | PMID
rxn07680_c: rxn07680 | NAD + 3-Hydroxy-OPC8-CoA <-> NADH + H+ + 3-Oxo-OPC8-CoA | cytosol | 1.1.1.211, 1.1.1.35 | 1598_._330_._peg_._230 | -
rxn07688_c: rxn07688 | NAD + 3-Hydroxy-OPC4-CoA <-> NADH + H+ + 3-Oxo-OPC4-CoA | cytosol | 1.1.1.211, 1.1.1.35 | 1598_._330_._peg_._230 | -
rxn07684_c: rxn07684 | NAD + 3-Hydroxy-OPC6-CoA <-> NADH + H+ + 3-Oxo-OPC6-CoA | cytosol | 1.1.1.211, 1.1.1.35 | 1598_._330_._peg_._230 | -